Organism: Escherichia coli DH1
Category: Metabolite Pathway / Metabolic

Summary:
Phospholipids are membrane components in E. coli. The major phospholipids of E. coli are phosphatidylethanolamine, phosphatidylglycerol, and cardiolipin. All phospholipids contain sn-glycerol-3-phosphate esterified with fatty acids at the sn-1 and sn-2 positions. The reaction starts from a glycerone phosphate (dihydroxyacetone phosphate) produced in glycolysis. The glycerone phosphate is transformed into an sn-glycerol 3-phosphate (glycerol 3 phosphate) by NADPH-driven glycerol-3-phosphate dehydrogenase. sn-Glycerol 3-phosphate is transformed to a 1-acyl-sn-glycerol 3-phosphate (lysophosphatidic acid). This can be achieved by an sn-glycerol-3-phosphate acyltransferase that interacts either with a long-chain acyl-CoA or with an acyl-[acp]. The 1-acyl-sn-glycerol 3-phosphate is transformed into a 1,2-diacyl-sn-glycerol 3-phosphate (phosphatidic acid) through a 1-acylglycerol-3-phosphate O-acyltransferase. This compound is then converted into a CPD-diacylglycerol through a CTP phosphatidate cytididyltransferase. CPD-diacylglycerol can be transformed either into an L-1-phosphatidylserine or an L-1-phosphatidylglycerol-phosphate through a phosphatidylserine synthase or a phosphatidylglycerophosphate synthase, respectively. The L-1-phosphatidylserine transforms into L-1-phosphatidylethanolamine through a phosphatidylserine decarboxylase. On the other hand, L-1-phosphatidylglycerol-phosphate gets transformed into an L-1-phosphatidyl-glycerol through a phosphatidylglycerophosphatase. These 2 products combine to produce a cardiolipin and an ethanolamine. The L-1 phosphatidyl-glycerol can also interact with cardiolipin synthase resulting in a glycerol and a cardiolipin.

References:
PMID 8041620, PMID 9278503, PMID 16738553, PMID 10074094, PMID 6251087, PMID 6997313, PMID 1557036, PMID 2995358, PMID 2002065, PMID 9205837, PMID 3042771, PMID 7610040, PMID 3003065, PMID 8195097, PMID 9097040, PMID 2846511, PMID 8940025

Pathway: Phospholipid Biosynthesis CL(14:0/16:1(9Z)/14:0/19:0cycw7) (SMP0604817)